664662.50 (emmamglass/PATHGENN): Vitamin B6 metabolism
Organism: Borreliella bavariensis
4 reactions and 2 genes.
The model file names no subsystems; reactions are grouped by the subsystem or pathway that their identifiers have in BiGG, VMH, KEGG or MetaCyc, so a group may be only a fragment of its pathway.
Identifiers like bga:BG0791 are KEGG genes, often of other species, which seem to stand in for this genome's matching genes.

1. Rxnbwi-11.D (rxn38691_c), EC 2.7.1.35
   Pyridoxal + ATP <=> Pyridoxal phosphate + ADP + H+  (cytosol)
   Genes: bga:BG0791

2. 2.7.1.35 (Plastidal) (rxn38692_c), EC 2.7.1.-
   Pyridoxol + ATP <=> Pyridoxine phosphate + ADP + H+  (cytosol)
   Genes: bga:BG0791

3. 2.7.1.35 (Plastidal) (rxn38694_c)
   PM + ATP <=> Pyridoxamine phosphate + ADP + H+  (cytosol)
   Genes: bga:BG0791

4. pyridoxine 5'-phosphate synthase (rxn04070_c), EC 2.6.99.2
   3-Amino-2-oxopropyl phosphate + 1-deoxy-D-xylulose5-phosphate => 2 H2O + Phosphate + H+ + Pyridoxine phosphate  (cytosol)
   Genes: dak:DaAHT2_0453

Genes: bga:BG0791, dak:DaAHT2_0453